# De Novo Triacylglycerol Biosynthesis TG(22:2(13Z,16Z)/22:6(4Z,7Z,10Z,13Z,16Z,19Z)/22:4(7Z,10Z,13Z,16Z)) (SMP0025211, PW026086)

Organism: Homo sapiens
Category: Metabolite Pathway / Metabolic

## Summary
A triglyceride (TG, triacylglycerol, TAG, or triacylglyceride) is an ester derived from glycerol and three fatty acids. Triglycerides are the main constituents of body fat in humans and other animals, as well as vegetable fat. They are also present in the blood to enable the bidirectional transference of adipose fat and blood glucose from the liver, and are a major component of human skin oils. (Wikipedia) De novo biosynthesis of triglycerides is also known as the phosphatidic acid pathway, and it is mainly associated with the liver and adipose tissue. All membrane-localized enzymes are coloured dark green in the image. First, dihydroxyacetone phosphate (or glycerone phosphate) from glycolysis is used by the cytosolic enzyme glycerol-3-phosphate dehydrogenase [NAD(+)] to synthesize sn-glycerol 3-phosphate. Second, the mitochondrial outer membrane enzyme glycerol-3-phosphate acyltransferase esterifies an acyl-group to the sn-1 position of sn-glycerol 3-phosphate to form 1-acyl-sn-glycerol 3-phosphate (lysophosphatidic acid or LPA). The next three steps are localized to the endoplasmic reticulum membrane. The enzyme 1-acyl-sn-glycerol-3-phosphate acyltransferase converts LPA into phosphatidic acid (1,2-diacyl-sn-glycerol 3-phosphate) by esterifying an acyl-group to the sn-2 position of the glycerol backbone. Next, magnesium-dependent phosphatidate phosphatase catalyzes the conversion of phosphatidic acid into diacylglycerol. Last, the enzyme diacylglycerol O-acyltransferase synthesizes triacylglycerol from diacylglycerol and a fatty acyl-CoA.

## Steps
1. NADH + Dihydroxyacetone phosphate + Hydrogen Ion => NAD + Glycerol 3-phosphate; catalyst: Glycerol-3-phosphate dehydrogenase [NAD(+)], cytoplasmic (GPD1)
2. Docosadienoyl-CoA + Glycerol 3-phosphate => Coenzyme A + LPA(22:2(13Z,16Z)/0:0); catalyst: Glycerol-3-phosphate acyltransferase 1, mitochondrial (GPAM)
3. Docosahexaenoyl-CoA + LPA(22:2(13Z,16Z)/0:0) => Coenzyme A + PA(22:2(13Z,16Z)/22:6(4Z,7Z,10Z,13Z,16Z,19Z)); catalyst: 1-acyl-sn-glycerol-3-phosphate acyltransferase alpha (AGPAT1)
4. Water + PA(22:2(13Z,16Z)/22:6(4Z,7Z,10Z,13Z,16Z,19Z)) => Phosphate + DG(22:2(13Z,16Z)/22:6(4Z,7Z,10Z,13Z,16Z,19Z)/0:0); catalyst: Phosphatidate phosphatase LPIN1 (LPIN1)
5. Adrenoyl-CoA + DG(22:2(13Z,16Z)/22:6(4Z,7Z,10Z,13Z,16Z,19Z)/0:0) => Coenzyme A + TG(22:2(13Z,16Z)/22:6(4Z,7Z,10Z,13Z,16Z,19Z)/22:4(7Z,10Z,13Z,16Z)); catalyst: Diacylglycerol O-acyltransferase 1 (DGAT1)

## Linked pathways
Glycolysis via Dihydroxyacetone phosphate

## Proteins
Glycerol-3-phosphate acyltransferase 1, mitochondrial (GPAM, Q9HCL2); Glycerol-3-phosphate dehydrogenase [NAD(+)], cytoplasmic (GPD1, P21695); 1-acyl-sn-glycerol-3-phosphate acyltransferase alpha (AGPAT1, Q99943); Diacylglycerol O-acyltransferase 1 (DGAT1, O75907); Phosphatidate phosphatase LPIN1 (LPIN1, Q14693)

## Metabolites
Adrenoyl-CoA; Coenzyme A; DG(22:2(13Z,16Z)/22:6(4Z,7Z,10Z,13Z,16Z,19Z)/0:0); Dihydroxyacetone phosphate; Docosadienoyl-CoA; Docosahexaenoyl-CoA; Glycerol 3-phosphate; Hydrogen Ion; LPA(22:2(13Z,16Z)/0:0); NAD; NADH; PA(22:2(13Z,16Z)/22:6(4Z,7Z,10Z,13Z,16Z,19Z)); Phosphate; TG(22:2(13Z,16Z)/22:6(4Z,7Z,10Z,13Z,16Z,19Z)/22:4(7Z,10Z,13Z,16Z)); Water

## References
PMID 18238778, PMID 21873652, PMID 16214399, PMID 8944226, PMID 24549054, PMID 7772607, PMID 14702039, PMID 17974005